One subsystem of AGORA2 Escherichia coli KTE235, a genome-scale metabolic model of Escherichia coli KTE235, version 2.01: 7 reactions and 16 genes.

reaction | equation | compartment | EC | gene rule | PMID
GTP:alpha-D-glucose-1-phosphate guanylyltransferase | D-Glucose 1-phosphate + GTP + H+ → GDP-glucose + Diphosphate | cytosol | - | A195_RS21765 or WP_000030761.1 or WP_000011612.1 or A195_RS10270 | -
CDP-3,6-dideoxy-D-glucose 2-epimerase | CDP-3,6-dideoxy-D-glucose ⇌ CDP-3,6-dideoxy-D-mannose | cytosol | - | A195_RS06140 or WP_001306792.1 | -
ADP:glucose-1-phosphate adenylyltransferase | ADP + D-Glucose 1-phosphate + H+ ⇌ ADP alpha-D-glucoside(2-) + phosphate | cytosol | - | WP_001090392.1 | -
Glucose-1-Phosphate Thymidylyltransferase | dTTP + D-Glucose 1-phosphate + H+ → dTDP-glucose(2-) + Diphosphate | cytosol | 2.7.7.24 | WP_000676063.1 or A195_RS0126515 or A195_RS06125 | -
DTDPglucose 4, 6-Dehydratase | dTDP-glucose(2-) → dTDP-4-dehydro-6-deoxy-alpha-D-glucose(2-) + H2O | cytosol | 4.2.1.46 | WP_001226594.1 or A195_RS06130 | -
ADP:D-ribose-5-phosphate adenylyltransferase | ADP + H+ + alpha-D-Ribose 5-phosphate ⇌ ADPribose + phosphate | cytosol | - | A195_RS01640 or WP_000859527.1 | -
ATP:D-ribose-5-phosphate 1-phosphotransferase | ATP + alpha-D-Ribose 5-phosphate ⇌ ADP + H+ + D-Ribose 1,5-bisphosphate | cytosol | - | A195_RS19685 or WP_000068076.1 | -

Subsystem: Nucleotide sugar metabolism